Cardiolipin Biosynthesis CL(i-13:0/17:0/a-17:0/19:0) (SMP0302949)

Organism: Mus musculus
Category: Metabolite Pathway / Metabolic

Description:
Cardiolipin (CL) is an important component of the inner mitochondrial membrane where it constitutes about 20% of the total lipid composition. It is essential for the optimal function of numerous enzymes that are involved in mitochondrial energy metabolism (Wikipedia). Cardiolipin biosynthesis occurs mainly in the mitochondria, but there also exists an alternative synthesis route for CDP-diacylglycerol that takes place in the endoplasmic reticulum. This second route may supplement this pathway. All membrane-localized enzymes are coloured dark green in the image. First, dihydroxyacetone phosphate (or glycerone phosphate) from glycolysis is used by the cytosolic enzyme glycerol-3-phosphate dehydrogenase [NAD(+)] to synthesize sn-glycerol 3-phosphate. Second, the mitochondrial outer membrane enzyme glycerol-3-phosphate acyltransferase esterifies an acyl-group to the sn-1 position of sn-glycerol 3-phosphate to form 1-acyl-sn-glycerol 3-phosphate (lysophosphatidic acid or LPA). Third, the enzyme 1-acyl-sn-glycerol-3-phosphate acyltransferase converts LPA into phosphatidic acid (PA or 1,2-diacyl-sn-glycerol 3-phosphate) by esterifying an acyl-group to the sn-2 position of the glycerol backbone. PA is then transferred to the inner mitochondrial membrane to continue cardiolipin synthesis. Fourth, magnesium-dependent phosphatidate cytidylyltransferase catalyzes the conversion of PA into CDP-diacylglycerol. Fifth, CDP-diacylglycerol--glycerol-3-phosphate 3-phosphatidyltransferase synthesizes phosphatidylglycerophosphate (PGP). Sixth, phosphatidylglycerophosphatase and protein-tyrosine phosphatase dephosphorylates PGP to form phosphatidylglycerol (PG). Last, cardiolipin synthase catalyzes the synthesis of cardiolipin by transferring a phosphatidyl group from a second CDP-diacylglycerol to PG. It requires a divalent metal cation cofactor.

References:
PMID 3027100, PMID 3755721, PMID 3015943, PMID 1721057, PMID 16682971, PMID 16141072